1950397.0 (lanl/friendlyNets): Lipopolysaccharide biosynthesis
Organism: Bacteroidales bacterium UBA1219
20 reactions and 13 genes.
The model file names no subsystems; reactions are grouped by the subsystem or pathway that their identifiers have in BiGG, VMH, KEGG or MetaCyc, so a group may be only a fragment of its pathway.

- H2O + Phosphoenolpyruvate + D-Arabinose5-phosphate → 3-Deoxy-D-manno-octulosonate8-phosphate + Phosphate in the cytosol. phosphoenolpyruvate:D-arabinose-5-phosphate C-(1-carboxyvinyl)transferase (phosphate-hydrolysing, 2-carboxy-2-oxoethyl-forming) (EC 2.5.1.55, 4.1.2.16), encoded by MDA3821803.1.
- H2O + 3-Deoxy-D-manno-octulosonate8-phosphate → Phosphate + KDO in the cytosol. 3-Deoxy-D-manno-octulosonate-8-phosphate 8-phosphohydrolase (EC 3.1.3.45), no gene assigned.
- KDO + CTP → CMP-KDO + PPi + H+ in the cytosol. CTP:3-deoxy-D-manno-octulosonate cytidylyltransferase (EC 2.7.7.38), encoded by MDA3823453.1.
- KDO-lipid IV(A) + CMP-KDO → CMP + H+ + kdo2-lipid iva in the cytosol. CMP-3-deoxy-D-manno-oct-2-ulosonate:(KDO)-lipid IVA 3-deoxy-D-manno-oct-2-ulosonate transferase (EC 2.4.99.13), no gene assigned.
- kdo2-lipid iva + Dodecanoyl-ACP → Lauroyl-KDO2-lipid IV(A) + ACP in the cytosol. Endotoxin Synthesis (lauroyl transferase) (EC 2.3.1.-, 2.3.1.241), no gene assigned.
- Lauroyl-KDO2-lipid IV(A) + Myristoyl-ACP → kdo2-lipid a + ACP in the cytosol. Endotoxin Synthesis (myristoyl transferase) (EC 2.3.1.-), no gene assigned.
- CMP-KDO + Lipid IV(A) → CMP + H+ + KDO-lipid IV(A) in the cytosol. CMP-3-deoxy-D-manno-oct-2-ulosonate:lipid IVA 3-deoxy-D-manno-oct-2-ulosonate transferase (EC 2.4.99.12), no gene assigned.
- Sedoheptulose7-phosphate ⇌ D-Glycero-D-manno-heptose7-phosphate in the cytosol. D-glycero-beta-D-manno-heptose-7-phosphate aldose-ketose-isomerase (EC 5.3.1.28), encoded by MDA3821616.1.
- D-Glycero-D-manno-heptose7-phosphate + ATP → D-Glycero-D-manno-heptose1-7-bisphosphate + ADP + H+ in the cytosol. ATP:D-glycero-beta-D-manno-heptose 7-phosphate 1-phosphotransferase (EC 2.7.1.167), encoded by MDA3823688.1 or MDA3823688.1.
- H2O + D-Glycero-D-manno-heptose1-7-bisphosphate → D-Glycero-D-manno-heptose1-phosphate + Phosphate in the cytosol. D-glycero-beta-D-manno-heptose 1,7-bisphosphate 7-phosphohydrolase (EC 3.1.3.82), encoded by MDA3823412.1.
- ATP + D-Glycero-D-manno-heptose1-phosphate → ADP-D-glycero-D-manno-heptose + PPi in the cytosol. ATP:D-glycero-beta-D-manno-heptose 1-phosphate adenylyltransferase (EC 2.7.7.70), encoded by MDA3823688.1 or MDA3823688.1.
- ADP-D-glycero-D-manno-heptose ⇌ ADP-L-glycero-D-manno-heptose in the cytosol. ADP-D-glycero-D-manno-heptose 6-epimerase (EC 5.1.3.20), encoded by MDA3822947.1.
- UDP-N-acetylglucosamine + H+ + HMA → UDP-3-O-(beta-hydroxymyristoyl)-N-acetylglucosamine + ACP in the cytosol. (R)-3-Hydroxytetradecanoly-[acyl-carrier-protein]:UDP-N-acetyl-glucosamine 3-O-(3-hydroxytetradecanoyl)transferase (EC 2.3.1.129), encoded by MDA3821338.1.
- UDP-3-O-(beta-hydroxymyristoyl)-N-acetylglucosamine + H2O ⇌ Acetate + UDP-3-O-(beta-hydroxymyristoyl)-D-glucosamine in the cytosol. UDP-3-O-[(3R)-3-hydroxymyristoyl]-N-acetylglucosamine amidohydrolase (EC 3.5.1.108), encoded by MDA3822730.1.
- UDP-3-O-(beta-hydroxymyristoyl)-D-glucosamine + HMA → UDP-2,3-bis(3-hydroxytetradecanoyl)glucosamine + ACP in the cytosol. (3R)-3-hydroxymyristoyl-[acyl-carrier protein]:UDP-3-O-[(3R)-3-hydroxymyristoyl]-alpha-D-glucosamine N-acetyltransferase (EC 2.3.1.191), encoded by MDA3822731.1 or MDA3821340.1.
- UDP-2,3-bis(3-hydroxytetradecanoyl)glucosamine + Lipid X ⇌ UDP + Lipid A disaccharide in the cytosol. UDP-2,3-bis(3-hydroxytetradecanoyl)glucosamine:2,3-bis-(3-hydroxytetradecanoyl)-alpha-D-glucosaminyl-1-phosphate 2,3-bis(3-hydroxytetradecanoyl)-glucosaminyltransferase (EC 2.4.1.182), encoded by MDA3822572.1.
- Lipid A disaccharide + ATP → Lipid IV(A) + ADP + H+ in the cytosol. ATP:2,3,2',3'-tetrakis(3-hydroxytetradecanoyl)-D-glucosaminyl-beta-D-1,6-glucosaminyl-alpha-phosphate 4-O'-phosphotransferase (EC 2.7.1.130), encoded by MDA3823820.1.
- H2O + UDP-2,3-bis(3-hydroxytetradecanoyl)glucosamine → 2 H+ + UMP + Lipid X in the cytosol. UDP-2,3-bis[(3R)-3-hydroxymyristoyl]-alpha-D-glucosamine 2,3-bis[(3R)-3-hydroxymyristoyl]-beta-D-glucosaminyl 1-phosphate phosphohydrolase (EC 3.6.1.54), no gene assigned.
- Sedoheptulose7-phosphate ⇌ (5R)-5-[(1R)-1-hydroxy-2-(phosphonatooxy)ethyl]-alpha-D-lyxopyranose in the cytosol. D-glycero-alpha-D-manno-heptose 7-phosphate aldose-ketose-isomerase (EC 5.3.1.28), encoded by MDA3821616.1.
- ATP + (5R)-5-[(1R)-1-hydroxy-2-(phosphonatooxy)ethyl]-alpha-D-lyxopyranose → (5R)-5-[(1R)-1-hydroxy-2-(phosphonatooxy)ethyl]-1-O-phosphonato-alpha-D-lyxopyranose + ADP + H+ in the cytosol. ATP:D-glycero-alpha-D-manno-heptose 7-phosphate 1-phosphotransferase (EC 2.7.1.168), encoded by MDA3822693.1.